One subsystem of 1655593.0 (lanl/friendlyNets), a genome-scale metabolic model of OM182 bacterium BACL3 MAG-120619-bin3: 13 reactions and 9 genes.
The model file names no subsystems; reactions are grouped by the subsystem or pathway that their identifiers have in BiGG, VMH, KEGG or MetaCyc, so a group may be only a fragment of its pathway.

1. (R)-2,3-Dihydroxy-3-methylpentanoate:NADP+ oxidoreductase (isomerizing), EC 1.1.1.86
   2,3-Dihydroxy-3-methylvalerate + NADP ⇌ (R)-3-Hydroxy-3-methyl-2-oxopentanoate + NADPH + H+  (cytosol)
   Genes: KRO79437.1

2. L-Valine:pyruvate aminotransferase, EC 2.6.1.66
   L-Valine + Pyruvate ⇌ L-Alanine + 3-Methyl-2-oxobutanoate  (cytosol)
   Genes: KRO83666.1

3. acetyl-CoA:3-methyl-2-oxobutanoate C-acetyltransferase (thioester-hydrolysing, carboxymethyl-forming), EC 2.3.3.13, 4.1.3.12
   H2O + Acetyl-CoA + 3-Methyl-2-oxobutanoate → 2-Isopropylmalate + CoA + H+  (cytosol)
   Genes: KRO83357.1

4. 2-Isopropylmalate hydro-lyase, EC 4.2.1.33
   2-Isopropylmalate ⇌ H2O + 2-Isopropylmaleate  (cytosol)
   Genes: (KRO81880.1 and KRO81879.1) or KRO81880.1 or KRO81879.1

5. 3-Isopropylmalate hydro-lyase, EC 4.2.1.33
   3-Isopropylmalate ⇌ 2-Isopropylmaleate + H2O  (cytosol)
   Genes: (KRO81880.1 and KRO81879.1) or KRO81880.1 or KRO81879.1

6. 3-Isopropylmalate:NAD+ oxidoreductase, EC 1.1.1.85
   NAD + 3-Isopropylmalate ⇌ 2-isopropyl-3-oxosuccinate + NADH + H+  (cytosol)
   Genes: KRO81576.1

7. 2-Oxo-4-methyl-3-carboxypentanoate decarboxylation
   H+ + 2-isopropyl-3-oxosuccinate → CO2 + 4MOP  (cytosol)

8. (R)-2,3-Dihydroxy-3-methylpentanoate hydro-lyase, EC 4.2.1.9
   2,3-Dihydroxy-3-methylvalerate → H2O + 3MOP  (cytosol)
   Genes: KRO80134.1

9. (2R,3S)-3-methylmalate:NAD+ oxidoreductase, EC 1.1.1.85
   NADH + CO2 + 2-Oxobutyrate ⇌ D-erythro-3-Methylmalate + NAD  (cytosol)
   Genes: KRO81576.1

10. (R)-2,3-Dihydroxy-3-methylbutanoate:NADP+ oxidoreductase (isomerizing), EC 1.1.1.86
   NADP + 2,3-Dihydroxy-isovalerate ⇌ 2-Oxo-3-hydroxyisovalerate + NADPH + H+  (cytosol)
   Genes: KRO79437.1

11. rxn05109, EC 2.3.1.182
   H2O + Pyruvate + Acetyl-CoA → D-Citramalate + CoA + H+  (cytosol)
   Genes: KRO81575.1

12. pyruvate:2-oxobutanoate acetaldehydetransferase (decarboxylating), EC 2.2.1.6
   Pyruvate + H+ + 2-Oxobutyrate → 2-Aceto-2-hydroxybutanoate + CO2  (cytosol)
   Genes: KRO84387.1

13. (S)-2-Aceto-2-hydroxybutanoate:NADP+ oxidoreductase (isomerizing), EC 1.1.1.86, 5.4.99.3
   2-Aceto-2-hydroxybutanoate → (R)-3-Hydroxy-3-methyl-2-oxopentanoate  (cytosol)

Genes: KRO83357.1, KRO79437.1, KRO83666.1, KRO81880.1, KRO81879.1, KRO81576.1, KRO80134.1, KRO81575.1, KRO84387.1

Subsystem: Valine, leucine and isoleucine biosynthesis